sucrose biosynthesis II in Enterococcus faecalis V583
Subsystem of Generated by homology with MetaCyc database (JunGeng/Microbiota-D3), a genome-scale metabolic model of Enterococcus faecalis V583. It holds 4 reactions and 5 genes.

- ATP + D-Glucose => ADP + D-glucose-6-phosphate + H+ in the system. glucokinase;alpha-D-glucopyranose 6-kinase;ATP:D-glucose 6-phosphotransferase;hexokinase (EC 2.7.1.1, 2.7.1.2), encoded by NP_816414.1. Rhea 17825; KEGG R01786, R00299.
- alpha-D-glucopyranose 1-phosphate <=> D-glucose-6-phosphate in the system. phosphoglucomutase;alpha-phosphoglucomutase (EC 5.4.2.2), encoded by NP_814428.1 or NP_816073.1. Rhea 23539; KEGG R00959.
- D-glucose-6-phosphate <=> beta-D-fructofuranose 6-phosphate in the system. phosphohexose isomerase;phosphoglucose isomerase;glucose-6-phosphate isomerase;Glucose-6-phosphate isomerase;glucose 6-phosphate isomerase (EC 5.3.1.9), encoded by NP_815137.1. Rhea 11819; KEGG R00771.
- alpha-D-glucopyranose 1-phosphate + H+ + UTP <=> UDP-alpha-D-glucose + diphosphate in the system. UTP-glucose-1-phosphate uridylyltransferase;UTP--glucose-1-phosphate uridylyltransferase;UDP-glucose pyrophosphorylase;UTPmdashglucose-1-phosphate uridylyltransferase;UTP:glucose-1-phosphate uridylyltransferase;UDP-galactose/glucose pyrophosphorylase;UDP-D-glucose pyrophosphorylase (EC 2.7.7.64, 2.7.7.9), encoded by NP_815449.1. PMID 16829585. Rhea 19892; KEGG R00289.

Genes: NP_816414.1, NP_815449.1, NP_814428.1, NP_816073.1, NP_815137.1